Pathway: Inositol phosphate metabolism - Lactococcus lactis subsp. lactis IO-1
KEGG pathway lls00562
Organism: Lactococcus lactis subsp. lactis IO-1 (Prokaryotes > Bacteria > Bacilli > Lactococcus)
Genes are placed on KEGG's reference pathway by orthology. The organism may not use every step.
Class: Metabolism > Carbohydrate metabolism

[Reactions]
* 1D-myo-Inositol 3-phosphate => myo-Inositol. 1D-myo-Inositol 3-phosphate + H2O <=> myo-Inositol + Orthophosphate (R01187, EC 3.1.3.25). Catalysed by myo-inositol-1(or 4)-monophosphatase: yfdE (lilo_0437).
* Inositol 1-phosphate => myo-Inositol. Inositol 1-phosphate + H2O <=> myo-Inositol + Orthophosphate (R01185, EC 3.1.3.25). Catalysed by myo-inositol-1(or 4)-monophosphatase: yfdE.
* Glycerone phosphate => D-Glyceraldehyde 3-phosphate. D-Glyceraldehyde 3-phosphate <=> Glycerone phosphate (R01015, EC 5.3.1.1). Catalysed by triosephosphate isomerase (TIM): tpiA (lilo_1035).
* myo-Inositol 4-phosphate => myo-Inositol. myo-Inositol 4-phosphate + H2O <=> myo-Inositol + Orthophosphate (R01186, EC 3.1.3.25). Catalysed by myo-inositol-1(or 4)-monophosphatase: yfdE.
